Exchange and demand reactions in Homo sapiens
Subsystem of S1SBMLmodel (csiharath/Mitocore_Calpainopathy), a genome-scale metabolic model of Homo sapiens. It holds 70 reactions.

Boundary reactions, external, both ways: 2-Hydroxybutanoic acid; Acetate; Acetoacetate; 2-Oxoglutarate; beta-Alanine; L-Alanine; L-Arginine; N-(L-Arginino)succinate; L-Asparagine; L-Aspartate; (R)-3-Hydroxybutanoate; Bilirubin; Biomass; Butanoic acid; Choline; Citrate; L-Citrulline; CO; CO2; Creatine; Cyanide ion; L-Cysteine; Ethanol; Fe2; Formate; Fumarate; D-Glucose; L-Glutamine; L-Glutamate; Glycine; Glycerol; H; H2O; Hydrogen sulfide; HCO3-; Hexadecanoic acid; L-Histidine; Isocitrate; L-Isoleucine; (S)-Lactate; L-Leucine; L-Lysine; (S)-Malate; 3-Mercaptolactate; L-Methionine; NAD; NADH; Ammonia; Nitric oxide; Oxygen; Oxaloacetate; Phosphatidylcholine; Phosphocreatine; Phosphatidylethanolamine; L-Phenylalanine; Orthophosphate; Propanoate; L-Proline; Phosphatidylserine; L-Serine; Sulfite; Succinate; Thiocyanate; L-Threonine; L-Tryptophan; Thiosulfate; L-Tyrosine; Urea; L-Valine; Folate.